Pathway: Biosynthesis of secondary metabolites - Lactiplantibacillus plantarum B21 (part 1 of 2)
KEGG pathway lpb01110
Organism: Lactiplantibacillus plantarum B21 (Prokaryotes > Bacteria > Bacilli > Lactiplantibacillus)
Derived from the reference map by orthology, which does not show that the pathway is active here.
Class: Pathway map

Histidine biosynthesis, PRPP => histidine (module M00026, complete in this genome):
(1) 5-Phospho-alpha-D-ribose 1-diphosphate <=> 1-(5-Phospho-D-ribosyl)-ATP. 1-(5-Phospho-D-ribosyl)-ATP + Diphosphate <=> ATP + 5-Phospho-alpha-D-ribose 1-diphosphate (R01071, EC 2.4.2.17). Catalysed by ATP phosphoribosyltransferase: SH83_10870; ATP phosphoribosyltransferase regulatory subunit: SH83_10875.
(2) 1-(5-Phospho-D-ribosyl)-ATP <=> Phosphoribosyl-AMP. 1-(5-Phospho-D-ribosyl)-ATP + H2O <=> Phosphoribosyl-AMP + Diphosphate (R04035, EC 3.6.1.31). Catalysed by phosphoribosyl-ATP pyrophosphohydrolase: SH83_10835.
(3) Phosphoribosyl-AMP <=> 5-(5-Phospho-D-ribosylaminoformimino)-1-(5-phosphoribosyl)-imidazole-4-carboxamide. Phosphoribosyl-AMP + H2O <=> 5-(5-Phospho-D-ribosylaminoformimino)-1-(5-phosphoribosyl)-imidazole-4-carboxamide (R04037, EC 3.5.4.19). Catalysed by phosphoribosyl-AMP cyclohydrolase: SH83_10840.
(4) 5-(5-Phospho-D-ribosylaminoformimino)-1-(5-phosphoribosyl)-imidazole-4-carboxamide <=> N-(5'-Phospho-D-1'-ribulosylformimino)-5-amino-1-(5''-phospho-D-ribosyl)-4-imidazolecarboxamide (R04640, EC 5.3.1.16). Catalysed by phosphoribosylformimino-5-aminoimidazole carboxamide ribotide isomerase: SH83_10850.
(5) N-(5'-Phospho-D-1'-ribulosylformimino)-5-amino-1-(5''-phospho-D-ribosyl)-4-imidazolecarboxamide <=> D-erythro-1-(Imidazol-4-yl)glycerol 3-phosphate. N-(5'-Phospho-D-1'-ribulosylformimino)-5-amino-1-(5''-phospho-D-ribosyl)-4-imidazolecarboxamide + L-Glutamine <=> D-erythro-1-(Imidazol-4-yl)glycerol 3-phosphate + 1-(5'-Phosphoribosyl)-5-amino-4-imidazolecarboxamide + L-Glutamate (R04558, EC 4.3.2.10). Catalysed by imidazole glycerol-phosphate synthase subunit HisF: SH83_10845; imidazole glycerol-phosphate synthase subunit HisH: hisH (SH83_10855).
(6) D-erythro-1-(Imidazol-4-yl)glycerol 3-phosphate <=> 3-(Imidazol-4-yl)-2-oxopropyl phosphate. D-erythro-1-(Imidazol-4-yl)glycerol 3-phosphate <=> 3-(Imidazol-4-yl)-2-oxopropyl phosphate + H2O (R03457, EC 4.2.1.19). Catalysed by imidazoleglycerol-phosphate dehydratase: hisB (SH83_10860).
(7) 3-(Imidazol-4-yl)-2-oxopropyl phosphate <=> L-Histidinol phosphate. L-Histidinol phosphate + 2-Oxoglutarate <=> 3-(Imidazol-4-yl)-2-oxopropyl phosphate + L-Glutamate (R03243, EC 2.6.1.9). Catalysed by histidinol-phosphate aminotransferase: SH83_10830.
(8) L-Histidinol phosphate <=> L-Histidinol. L-Histidinol phosphate + H2O <=> L-Histidinol + Orthophosphate (R03013, EC 3.1.3.15). Catalysed by histidinol-phosphatase (PHP family): SH83_10880.
(9) L-Histidinol <=> L-Histidinal. L-Histidinol + NAD+ <=> L-Histidinal + NADH + H+ (R03012, EC 1.1.1.23). Catalysed by histidinol dehydrogenase: SH83_10865.
(10) L-Histidinal <=> L-Histidine. L-Histidinal + H2O + NAD+ <=> L-Histidine + NADH + H+ (R01163, EC 1.1.1.23). Catalysed by histidinol dehydrogenase: SH83_10865.

Riboflavin biosynthesis, plants and bacteria, GTP => riboflavin/FMN/FAD (module M00125, complete in this genome):
(1) GTP <=> 2,5-Diamino-6-(5-phospho-D-ribosylamino)pyrimidin-4(3H)-one. GTP + 4 H2O <=> Formate + 2,5-Diamino-6-(5-phospho-D-ribosylamino)pyrimidin-4(3H)-one + 2 Orthophosphate (R00425, EC 3.5.4.25). Catalysed by 3,4-dihydroxy 2-butanone 4-phosphate synthase / GTP cyclohydrolase II: SH83_05940.
(2) 2,5-Diamino-6-(5-phospho-D-ribosylamino)pyrimidin-4(3H)-one <=> 5-Amino-6-(5'-phosphoribosylamino)uracil. 2,5-Diamino-6-(5-phospho-D-ribosylamino)pyrimidin-4(3H)-one + H2O <=> 5-Amino-6-(5'-phosphoribosylamino)uracil + Ammonia (R03459, EC 3.5.4.26). Catalysed by diaminohydroxyphosphoribosylaminopyrimidine deaminase / 5-amino-6-(5-phosphoribosylamino)uracil reductase: SH83_05930.
(3) 5-Amino-6-(5'-phosphoribosylamino)uracil <=> 5-Amino-6-(5'-phospho-D-ribitylamino)uracil. 5-Amino-6-(5'-phospho-D-ribitylamino)uracil + NADP+ <=> 5-Amino-6-(5'-phosphoribosylamino)uracil + NADPH + H+ (R03458, EC 1.1.1.193). Catalysed by diaminohydroxyphosphoribosylaminopyrimidine deaminase / 5-amino-6-(5-phosphoribosylamino)uracil reductase: SH83_05930.
(4) 5-Amino-6-(5'-phospho-D-ribitylamino)uracil <=> 5-Amino-6-(1-D-ribitylamino)uracil. 5-Amino-6-(5'-phospho-D-ribitylamino)uracil + H2O <=> 5-Amino-6-(1-D-ribitylamino)uracil + Orthophosphate (R07280, EC 3.1.3.104). Catalysed by 5-amino-6-(5-phospho-D-ribitylamino)uracil phosphatase: SH83_07175.
(5) New starting compound: D-Ribulose 5-phosphate <=> L-3,4-Dihydroxybutan-2-one 4-phosphate. D-Ribulose 5-phosphate <=> L-3,4-Dihydroxybutan-2-one 4-phosphate + Formate (R07281, EC 4.1.99.12). Catalysed by 3,4-dihydroxy 2-butanone 4-phosphate synthase / GTP cyclohydrolase II: SH83_05940.
(6) 5-Amino-6-(1-D-ribitylamino)uracil + L-3,4-Dihydroxybutan-2-one 4-phosphate <=> 6,7-Dimethyl-8-(D-ribityl)lumazine. 5-Amino-6-(1-D-ribitylamino)uracil + L-3,4-Dihydroxybutan-2-one 4-phosphate <=> 6,7-Dimethyl-8-(D-ribityl)lumazine + 2 H2O + Orthophosphate (R04457, EC 2.5.1.78). Catalysed by 6,7-dimethyl-8-ribityllumazine synthase: ribH (SH83_05945).
(7) 6,7-Dimethyl-8-(D-ribityl)lumazine <=> Riboflavin. 2 6,7-Dimethyl-8-(D-ribityl)lumazine <=> Riboflavin + 5-Amino-6-(1-D-ribitylamino)uracil (R00066, EC 2.5.1.9). Catalysed by riboflavin synthase: SH83_05935.
(8) Riboflavin <=> FMN. ATP + Riboflavin <=> ADP + FMN (R00549, EC 2.7.1.26). Catalysed by riboflavin kinase / FMN adenylyltransferase: SH83_03450, SH83_08360.
(9) FMN <=> FAD. ATP + FMN <=> Diphosphate + FAD (R00161, EC 2.7.7.2). Catalysed by riboflavin kinase / FMN adenylyltransferase: SH83_03450, SH83_08360.

Tryptophan biosynthesis, chorismate => tryptophan (module M00023, complete in this genome):
(1) Chorismate <=> Anthranilate. Chorismate + Ammonia <=> Anthranilate + Pyruvate + H2O (R00985, EC 4.1.3.27). Catalysed by anthranilate synthase component I: SH83_06865; anthranilate synthase component II: SH83_06870. Alternatively: Chorismate + L-Glutamine <=> Anthranilate + Pyruvate + L-Glutamate (R00986, EC 4.1.3.27). Catalysed by anthranilate synthase component I: SH83_06865; anthranilate synthase component II: SH83_06870.
(2) Anthranilate <=> N-(5-Phospho-D-ribosyl)anthranilate. N-(5-Phospho-D-ribosyl)anthranilate + Diphosphate <=> Anthranilate + 5-Phospho-alpha-D-ribose 1-diphosphate (R01073, EC 2.4.2.18). Catalysed by anthranilate phosphoribosyltransferase: SH83_06875.
(3) N-(5-Phospho-D-ribosyl)anthranilate <=> 1-(2-Carboxyphenylamino)-1-deoxy-D-ribulose 5-phosphate (R03509, EC 5.3.1.24). Catalysed by phosphoribosylanthranilate isomerase: SH83_06885.
(4) 1-(2-Carboxyphenylamino)-1-deoxy-D-ribulose 5-phosphate <=> Indoleglycerol phosphate. 1-(2-Carboxyphenylamino)-1-deoxy-D-ribulose 5-phosphate <=> Indoleglycerol phosphate + CO2 + H2O (R03508, EC 4.1.1.48). Catalysed by indole-3-glycerol phosphate synthase: SH83_06880.
(5) Indoleglycerol phosphate <=> L-Tryptophan. L-Serine + Indoleglycerol phosphate <=> L-Tryptophan + D-Glyceraldehyde 3-phosphate + H2O (R02722, EC 4.2.1.20). Catalysed by tryptophan synthase alpha chain: SH83_06895; tryptophan synthase beta chain: SH83_06890.

Threonine biosynthesis, aspartate => homoserine => threonine (module M00018, complete in this genome):
(1) L-Aspartate <=> 4-Phospho-L-aspartate. ATP + L-Aspartate <=> ADP + 4-Phospho-L-aspartate (R00480, EC 2.7.2.4). Catalysed by aspartate kinase: SH83_04065, SH83_09900.
(2) 4-Phospho-L-aspartate <=> L-Aspartate 4-semialdehyde. L-Aspartate 4-semialdehyde + Orthophosphate + NADP+ <=> 4-Phospho-L-aspartate + NADPH + H+ (R02291, EC 1.2.1.11). Catalysed by aspartate-semialdehyde dehydrogenase: SH83_10905.
(3) L-Aspartate 4-semialdehyde <=> L-Homoserine. L-Homoserine + NAD+ <=> L-Aspartate 4-semialdehyde + NADH + H+ (R01773, EC 1.1.1.3). Catalysed by homoserine dehydrogenase: SH83_02450, SH83_10780. Alternatively: L-Homoserine + NADP+ <=> L-Aspartate 4-semialdehyde + NADPH + H+ (R01775, EC 1.1.1.3). Catalysed by homoserine dehydrogenase: SH83_02450, SH83_10780.
(4) L-Homoserine <=> O-Phospho-L-homoserine. ATP + L-Homoserine <=> ADP + O-Phospho-L-homoserine (R01771, EC 2.7.1.39). Catalysed by homoserine kinase: SH83_02455.
(5) O-Phospho-L-homoserine <=> L-Threonine. O-Phospho-L-homoserine + H2O <=> L-Threonine + Orthophosphate (R01466, EC 4.2.3.1). Catalysed by threonine synthase: SH83_11610.

dTDP-L-Rha biosynthesis, Glc-1P => dTDP-L-Rha (module M00793, complete in this genome):
(1) D-Glucose 1-phosphate <=> dTDP-glucose. dTTP + D-Glucose 1-phosphate <=> Diphosphate + dTDP-glucose (R02328, EC 2.7.7.24). Catalysed by glucose-1-phosphate thymidylyltransferase: SH83_04955, SH83_05035.
(2) dTDP-glucose <=> dTDP-4-oxo-6-deoxy-D-glucose. dTDP-glucose <=> dTDP-4-oxo-6-deoxy-D-glucose + H2O (R06513, EC 4.2.1.46). Catalysed by dTDP-glucose 4,6-dehydratase: SH83_04965.
(3) dTDP-4-oxo-6-deoxy-D-glucose <=> dTDP-4-dehydro-beta-L-rhamnose (R06514, EC 5.1.3.13). Catalysed by dTDP-4-dehydrorhamnose 3,5-epimerase: SH83_04960.
(4) dTDP-4-dehydro-beta-L-rhamnose <=> dTDP-L-rhamnose. dTDP-L-rhamnose + NADP+ <=> dTDP-4-dehydro-beta-L-rhamnose + NADPH + H+ (R02777, EC 1.1.1.133). Catalysed by dTDP-4-dehydrorhamnose reductase: SH83_04970.

C10-C20 isoprenoid biosynthesis, bacteria (module M00364, complete in this genome):
(1) Dimethylallyl diphosphate + Isopentenyl diphosphate <=> Geranyl diphosphate. Dimethylallyl diphosphate + Isopentenyl diphosphate <=> Diphosphate + Geranyl diphosphate (R01658, EC 2.5.1.1). Catalysed by geranylgeranyl diphosphate synthase, type II: SH83_06660.
(2) Geranyl diphosphate + Isopentenyl diphosphate <=> trans,trans-Farnesyl diphosphate. Geranyl diphosphate + Isopentenyl diphosphate <=> Diphosphate + trans,trans-Farnesyl diphosphate (R02003, EC 2.5.1.10). Catalysed by geranylgeranyl diphosphate synthase, type II: SH83_06660.
(3) trans,trans-Farnesyl diphosphate + Isopentenyl diphosphate <=> Geranylgeranyl diphosphate. trans,trans-Farnesyl diphosphate + Isopentenyl diphosphate <=> Diphosphate + Geranylgeranyl diphosphate (R02061, EC 2.5.1.29). Catalysed by geranylgeranyl diphosphate synthase, type II: SH83_06660.

Cysteine biosynthesis, serine => cysteine (module M00021, complete in this genome):
(1) L-Serine <=> O-Acetyl-L-serine. L-Serine + Acetyl-CoA <=> O-Acetyl-L-serine + CoA (R00586, EC 2.3.1.30). Catalysed by serine O-acetyltransferase: SH83_01070.
(2) O-Acetyl-L-serine + Hydrogen sulfide <=> L-Cysteine. O-Acetyl-L-serine + Hydrogen sulfide <=> L-Cysteine + Acetate (R00897, EC 2.5.1.47). Catalysed by cysteine synthase: SH83_01080.

Lysine biosynthesis, DAP aminotransferase pathway, aspartate => lysine (module M00527, partly present):
(1) L-Aspartate <=> 4-Phospho-L-aspartate. Reaction R00480 (SH83_04065, SH83_09900), as in step 1 of module M00018.
(2) 4-Phospho-L-aspartate <=> L-Aspartate 4-semialdehyde. Reaction R02291 (SH83_10905), as in step 2 of module M00018.
(3) L-Aspartate 4-semialdehyde <=> (2S,4S)-4-Hydroxy-2,3,4,5-tetrahydrodipicolinate. L-Aspartate 4-semialdehyde + Pyruvate <=> (2S,4S)-4-Hydroxy-2,3,4,5-tetrahydrodipicolinate + H2O (R10147, EC 4.3.3.7). Catalysed by 4-hydroxy-tetrahydrodipicolinate synthase: SH83_09010, SH83_11315.
(4) (2S,4S)-4-Hydroxy-2,3,4,5-tetrahydrodipicolinate <=> 2,3,4,5-Tetrahydrodipicolinate. 2,3,4,5-Tetrahydrodipicolinate + NAD+ + H2O <=> (2S,4S)-4-Hydroxy-2,3,4,5-tetrahydrodipicolinate + NADH + H+ (R04198, EC 1.17.1.8). Catalysed by 4-hydroxy-tetrahydrodipicolinate reductase: SH83_07770. Alternatively: 2,3,4,5-Tetrahydrodipicolinate + NADP+ + H2O <=> (2S,4S)-4-Hydroxy-2,3,4,5-tetrahydrodipicolinate + NADPH + H+ (R04199, EC 1.17.1.8). Catalysed by 4-hydroxy-tetrahydrodipicolinate reductase: SH83_07770.
(5) 2,3,4,5-Tetrahydrodipicolinate <=> LL-2,6-Diaminoheptanedioate. Reaction R07613. No gene is listed for this step.
(6) LL-2,6-Diaminoheptanedioate <=> meso-2,6-Diaminoheptanedioate (R02735, EC 5.1.1.7). Catalysed by diaminopimelate epimerase: SH83_09250.
(7) meso-2,6-Diaminoheptanedioate <=> L-Lysine. meso-2,6-Diaminoheptanedioate <=> L-Lysine + CO2 (R00451, EC 4.1.1.20). Catalysed by diaminopimelate decarboxylase: SH83_07140.

Shikimate pathway, phosphoenolpyruvate + erythrose-4P => chorismate (module M00022, partly present):
(1) Phosphoenolpyruvate + D-Erythrose 4-phosphate <=> 2-Dehydro-3-deoxy-D-arabino-heptonate 7-phosphate. Phosphoenolpyruvate + D-Erythrose 4-phosphate + H2O <=> 2-Dehydro-3-deoxy-D-arabino-heptonate 7-phosphate + Orthophosphate (R01826, EC 2.5.1.54). Catalysed by 3-deoxy-7-phosphoheptulonate synthase: SH83_04490.
(2) 2-Dehydro-3-deoxy-D-arabino-heptonate 7-phosphate <=> 3-Dehydroquinate. 2-Dehydro-3-deoxy-D-arabino-heptonate 7-phosphate <=> 3-Dehydroquinate + Orthophosphate (R03083, EC 4.2.3.4). Catalysed by 3-dehydroquinate synthase: SH83_04495.
(3) 3-Dehydroquinate <=> 3-Dehydroshikimate. 3-Dehydroquinate <=> 3-Dehydroshikimate + H2O (R03084, EC 4.2.1.10). Catalysed by 3-dehydroquinate dehydratase I: SH83_11790, SH83_14475.
(4) 3-Dehydroshikimate <=> Shikimate. Reaction R02413. No gene is listed for this step.
(5) Shikimate <=> Shikimate 3-phosphate. ATP + Shikimate <=> ADP + Shikimate 3-phosphate (R02412, EC 2.7.1.71). Catalysed by shikimate kinase: SH83_08370.
(6) Shikimate 3-phosphate <=> 5-O-(1-Carboxyvinyl)-3-phosphoshikimate. Phosphoenolpyruvate + Shikimate 3-phosphate <=> Orthophosphate + 5-O-(1-Carboxyvinyl)-3-phosphoshikimate (R03460, EC 2.5.1.19). Catalysed by 3-phosphoshikimate 1-carboxyvinyltransferase: SH83_08380.
(7) 5-O-(1-Carboxyvinyl)-3-phosphoshikimate <=> Chorismate. 5-O-(1-Carboxyvinyl)-3-phosphoshikimate <=> Chorismate + Orthophosphate (R01714, EC 4.2.3.5). Catalysed by chorismate synthase: SH83_08390.

C5 isoprenoid biosynthesis, mevalonate pathway (module M00095, partly present):
(1) Acetyl-CoA <=> Acetoacetyl-CoA. Reaction R00238. No gene is listed for this step.
(2) Acetoacetyl-CoA + Acetyl-CoA <=> (S)-3-Hydroxy-3-methylglutaryl-CoA. (S)-3-Hydroxy-3-methylglutaryl-CoA + CoA <=> Acetyl-CoA + H2O + Acetoacetyl-CoA (R01978, EC 2.3.3.10). Catalysed by hydroxymethylglutaryl-CoA synthase: SH83_08520.
(3) (S)-3-Hydroxy-3-methylglutaryl-CoA <=> (R)-Mevalonate. Reaction R02082. No gene is listed for this step.
(4) (R)-Mevalonate <=> (R)-5-Phosphomevalonate. ATP + (R)-Mevalonate <=> ADP + (R)-5-Phosphomevalonate (R02245, EC 2.7.1.36). Catalysed by mevalonate kinase: SH83_07220.
(5) (R)-5-Phosphomevalonate <=> (R)-5-Diphosphomevalonate. ATP + (R)-5-Phosphomevalonate <=> ADP + (R)-5-Diphosphomevalonate (R03245, EC 2.7.4.2). Catalysed by phosphomevalonate kinase: SH83_07210.
(6) (R)-5-Diphosphomevalonate <=> Isopentenyl diphosphate. ATP + (R)-5-Diphosphomevalonate <=> ADP + Orthophosphate + Isopentenyl diphosphate + CO2 (R01121, EC 4.1.1.33). Catalysed by diphosphomevalonate decarboxylase: SH83_07215.
(7) Isopentenyl diphosphate <=> Dimethylallyl diphosphate (R01123, EC 5.3.3.2). Catalysed by isopentenyl-diphosphate Delta-isomerase: SH83_07205.

Ornithine-ammonia cycle (module M00978, partly present):
(1) Ammonia <=> L-Glutamine. ATP + L-Glutamate + Ammonia <=> ADP + Orthophosphate + L-Glutamine (R00253, EC 6.3.1.2). Catalysed by glutamine synthetase: SH83_06570.
(2) L-Glutamine <=> Carbamoyl phosphate. 2 ATP + L-Glutamine + HCO3- + H2O <=> 2 ADP + Orthophosphate + L-Glutamate + Carbamoyl phosphate (R00575, EC 6.3.5.5). Catalysed by carbamoyl-phosphate synthase large subunit: SH83_02205, SH83_07415, SH83_11370; carbamoyl-phosphate synthase small subunit: SH83_02210, SH83_07410, SH83_11375.
(3) Carbamoyl phosphate <=> L-Citrulline. Carbamoyl phosphate + L-Ornithine <=> Orthophosphate + L-Citrulline (R01398, EC 2.1.3.3). Catalysed by ornithine carbamoyltransferase: SH83_02235.
(4) L-Citrulline <=> N-(L-Arginino)succinate. ATP + L-Citrulline + L-Aspartate <=> AMP + Diphosphate + N-(L-Arginino)succinate (R01954, EC 6.3.4.5). Catalysed by argininosuccinate synthase: SH83_03120.
(5) N-(L-Arginino)succinate <=> L-Arginine. N-(L-Arginino)succinate <=> Fumarate + L-Arginine (R01086, EC 4.3.2.1). Catalysed by argininosuccinate lyase: SH83_03125.
(6) L-Arginine <=> CO2 + Ammonia. Reaction R13308. No gene is listed for this step.

Pantothenate biosynthesis, valine/L-aspartate => pantothenate (module M00119, partly present):
(1) L-Valine <=> 3-Methyl-2-oxobutanoic acid. L-Valine + 2-Oxoglutarate <=> 3-Methyl-2-oxobutanoic acid + L-Glutamate (R01214, EC 2.6.1.42). Catalysed by branched-chain amino acid aminotransferase: SH83_10225.
(2) 3-Methyl-2-oxobutanoic acid <=> 2-Dehydropantoate. Reaction R01226. No gene is listed for this step.
(3) 2-Dehydropantoate <=> (R)-Pantoate. (R)-Pantoate + NADP+ <=> 2-Dehydropantoate + NADPH + H+ (R02472, EC 1.1.1.169). Catalysed by 2-dehydropantoate 2-reductase: SH83_01500, SH83_10770, SH83_11740.
(4) New starting compound: L-Aspartate <=> beta-Alanine. L-Aspartate <=> beta-Alanine + CO2 (R00489, EC 4.1.1.11, 4.1.1.15). Catalysed by aspartate 1-decarboxylase: SH83_02520; glutamate decarboxylase: SH83_14150.
(5) (R)-Pantoate + beta-Alanine <=> Pantothenate. Reaction R02473. No gene is listed for this step.

Trehalose biosynthesis, D-glucose-1P => trehalose (module M00565, partly present):
(1) D-Glucose 1-phosphate <=> ADP-glucose. ATP + D-Glucose 1-phosphate <=> Diphosphate + ADP-glucose (R00948, EC 2.7.7.27). Catalysed by glucose-1-phosphate adenylyltransferase: glgC (SH83_00095), SH83_00100.
(2) ADP-glucose <=> Amylose. ADP-glucose + Amylose <=> ADP + Amylose (R02421, EC 2.4.1.21). Catalysed by starch synthase: SH83_00105.
(3) Amylose <=> Starch (R02110, EC 2.4.1.18). Catalysed by 1,4-alpha-glucan branching enzyme: SH83_00090.
(4) Starch <=> Maltodextrin. Reaction R11261. No gene is listed for this step.
(5) Maltodextrin <=> 1-alpha-D-[(1->4)-alpha-D-Glucosyl](n-1)-alpha-D-glucopyranoside. Reaction R01824. No gene is listed for this step.
(6) 1-alpha-D-[(1->4)-alpha-D-Glucosyl](n-1)-alpha-D-glucopyranoside <=> alpha,alpha-Trehalose. Reaction R11256. No gene is listed for this step.

Further reactions:
- trans,trans-Farnesyl diphosphate <=> Presqualene diphosphate. 2 trans,trans-Farnesyl diphosphate <=> Diphosphate + Presqualene diphosphate (R00702, EC 2.5.1.96). Catalysed by 4,4'-diapophytoene synthase: SH83_13615.
- 15-cis-Phytoene <=> all-trans-Phytofluene. 15-cis-Phytoene + Acceptor <=> all-trans-Phytofluene + Reduced acceptor (R09692, EC 1.3.99.28, 1.3.99.29, 1.3.99.31). Catalysed by phytoene desaturase: SH83_13610.
- all-trans-Phytofluene <=> all-trans-zeta-Carotene. all-trans-Phytofluene + Acceptor <=> all-trans-zeta-Carotene + Reduced acceptor (R04787, EC 1.3.99.28, 1.3.99.29, 1.3.99.31). Catalysed by phytoene desaturase: SH83_13610.
- all-trans-zeta-Carotene <=> all-trans-Neurosporene. all-trans-zeta-Carotene + Reduced acceptor + Oxygen <=> all-trans-Neurosporene + 2 H2O + Acceptor (R04798, EC 1.3.99.26, 1.3.99.28, 1.3.99.31). Catalysed by phytoene desaturase: SH83_13610.
- all-trans-Neurosporene <=> Lycopene. all-trans-Neurosporene + Reduced acceptor + Oxygen <=> Lycopene + Acceptor + 2 H2O (R04800, EC 1.3.99.26, 1.3.99.31). Catalysed by phytoene desaturase: SH83_13610.
- (S)-3-Hydroxy-3-methylglutaryl-CoA <=> (R)-Mevalonate. (R)-Mevalonate + CoA + 2 NAD+ <=> (S)-3-Hydroxy-3-methylglutaryl-CoA + 2 NADH + 2 H+ (R02081, EC 1.1.1.88). Catalysed by hydroxymethylglutaryl-CoA reductase: SH83_01970.
- Pyruvate <=> (S)-2-Acetolactate. (S)-2-Acetolactate + CO2 <=> 2 Pyruvate (R00226, EC 2.2.1.6). Catalysed by acetolactate synthase I/II/III large subunit: SH83_04160.
- 2-Oxobutanoate <=> (S)-2-Aceto-2-hydroxybutanoate. Pyruvate + 2-Oxobutanoate <=> (S)-2-Aceto-2-hydroxybutanoate + CO2 (R08648, EC 2.2.1.6). Catalysed by acetolactate synthase I/II/III large subunit: SH83_04160.
- (S)-3-Methyl-2-oxopentanoic acid <=> L-Isoleucine. L-Isoleucine + 2-Oxoglutarate <=> (S)-3-Methyl-2-oxopentanoic acid + L-Glutamate (R02199, EC 2.6.1.42). Catalysed by branched-chain amino acid aminotransferase: SH83_10225.
- Protoporphyrin <=> Heme. Protoporphyrin + Fe2+ <=> Heme + 2 H+ (R00310, EC 4.98.1.1). Catalysed by protoporphyrin/coproporphyrin ferrochelatase: SH83_05430.
- 2-Phosphoglycolate <=> Glycolate. 2-Phosphoglycolate + H2O <=> Glycolate + Orthophosphate (R01334, EC 3.1.3.18). Catalysed by phosphoglycolate phosphatase: SH83_08035.
- Glycolate + Oxygen <=> Glyoxylate + Hydrogen peroxide (R00475, EC 1.1.3.15). Catalysed by glycolate dehydrogenase FAD-linked subunit: SH83_01245.
- Hydrogen peroxide <=> Oxygen. 2 Hydrogen peroxide <=> Oxygen + 2 H2O (R00009, EC 1.11.1.6). Catalysed by catalase: SH83_14800.
- Glyoxylate + L-Glutamate <=> 2-Oxoglutarate + Glycine. Glycine + 2-Oxoglutarate <=> Glyoxylate + L-Glutamate (R00372, EC 2.6.1.-). Catalysed by 2-aminoadipate transaminase: SH83_13390.
- Glycine <=> L-Serine. 5,10-Methylenetetrahydrofolate + Glycine + H2O <=> Tetrahydrofolate + L-Serine (R00945, EC 2.1.2.1). Catalysed by glycine hydroxymethyltransferase: glyA (SH83_10175).
- Glycine <=> Ammonia. Glycine + Tetrahydrofolate + NAD+ <=> 5,10-Methylenetetrahydrofolate + Ammonia + CO2 + NADH + H+ (R01221, EC 1.4.1.27). Catalysed by dihydrolipoyl dehydrogenase: SH83_09120; glycine cleavage system H protein: SH83_01310, SH83_10090.
- 1,4-Dihydroxy-2-naphthoate + all-trans-Polyprenyl diphosphate <=> Demethylmenaquinol. all-trans-Polyprenyl diphosphate + 1,4-Dihydroxy-2-naphthoate <=> Demethylmenaquinol + Diphosphate + CO2 (R10757, EC 2.5.1.74). Catalysed by 1,4-dihydroxy-2-naphthoate polyprenyltransferase: SH83_04710, SH83_07145.
- Demethylmenaquinol <=> Menaquinol. Demethylmenaquinol + S-Adenosyl-L-methionine <=> Menaquinol + S-Adenosyl-L-homocysteine (R09736, EC 2.1.1.163). Catalysed by demethylmenaquinone methyltransferase / 2-methoxy-6-polyprenyl-1,4-benzoquinol methylase: SH83_14225.
- 2-Methoxy-6-all-trans-polyprenyl-1,4-benzoquinol <=> 5-Methoxy-2-methyl-3-(all-trans-polyprenyl)benzene-1,4-diol. S-Adenosyl-L-methionine + 2-Methoxy-6-all-trans-polyprenyl-1,4-benzoquinol <=> S-Adenosyl-L-homocysteine + 5-Methoxy-2-methyl-3-(all-trans-polyprenyl)benzene-1,4-diol (R09737, EC 2.1.1.201). Catalysed by demethylmenaquinone methyltransferase / 2-methoxy-6-polyprenyl-1,4-benzoquinol methylase: SH83_14225.
- D-Fructose 6-phosphate <=> D-Mannose 6-phosphate. D-Mannose 6-phosphate <=> D-Fructose 6-phosphate (R00772, EC 5.3.1.8). Catalysed by mannose-6-phosphate isomerase: SH83_10210.
- D-Glyceraldehyde 3-phosphate + Pyruvate <=> 1-Deoxy-D-xylulose 5-phosphate. Pyruvate + D-Glyceraldehyde 3-phosphate <=> 1-Deoxy-D-xylulose 5-phosphate + CO2 (R05636, EC 2.2.1.7). Catalysed by 1-deoxy-D-xylulose-5-phosphate synthase: SH83_11050.
- 4-(Cytidine 5'-diphospho)-2-C-methyl-D-erythritol <=> 2-Phospho-4-(cytidine 5'-diphospho)-2-C-methyl-D-erythritol. 4-(Cytidine 5'-diphospho)-2-C-methyl-D-erythritol + ATP <=> 2-Phospho-4-(cytidine 5'-diphospho)-2-C-methyl-D-erythritol + ADP (R05634, EC 2.7.1.148). Catalysed by 4-diphosphocytidyl-2-C-methyl-D-erythritol kinase: ipk (SH83_02025).
- Anthraniloyl-CoA <=> 2-Methylquinolin-4-ol. Anthraniloyl-CoA + 2 Malonyl-CoA <=> 2-Methylquinolin-4-ol + 3 CO2 + 3 CoA (R12049, EC 2.3.1.-). Catalysed by acyl carrier protein: SH83_06785, SH83_06940.
- Indoleglycerol phosphate <=> Indole. Indoleglycerol phosphate <=> Indole + D-Glyceraldehyde 3-phosphate (R02340, EC 4.2.1.20). Catalysed by tryptophan synthase alpha chain: SH83_06895; tryptophan synthase beta chain: SH83_06890.
- L-Methionine <=> S-Adenosyl-L-methionine. Orthophosphate + Diphosphate + S-Adenosyl-L-methionine <=> ATP + L-Methionine + H2O (R00177, EC 2.5.1.6). Catalysed by S-adenosylmethionine synthetase: SH83_05455.
- Phenylpyruvate <=> L-Phenylalanine. L-Phenylalanine + 2-Oxoglutarate <=> Phenylpyruvate + L-Glutamate (R00694, EC 2.6.1.9). Catalysed by histidinol-phosphate aminotransferase: SH83_10830.
- Presqualene diphosphate <=> 4,4'-Diapophytoene. Presqualene diphosphate <=> 4,4'-Diapophytoene + Diphosphate (R09793, EC 2.5.1.96). Catalysed by 4,4'-diapophytoene synthase: SH83_13615.
- trans,trans-Farnesyl diphosphate <=> di-trans,poly-cis-Undecaprenyl diphosphate. trans,trans-Farnesyl diphosphate + 8 Isopentenyl diphosphate <=> di-trans,poly-cis-Undecaprenyl diphosphate + 8 Diphosphate (R06447, EC 2.5.1.31). Catalysed by undecaprenyl diphosphate synthase: SH83_08450.
- Acyl-carrier protein + Malonyl-CoA <=> Malonyl-[acyl-carrier protein]. Malonyl-CoA + Acyl-carrier protein <=> CoA + Malonyl-[acyl-carrier protein] (R01626, EC 2.3.1.39). Catalysed by [acyl-carrier-protein] S-malonyltransferase: SH83_06945.
- Acetyl-CoA <=> Malonyl-CoA. ATP + Acetyl-CoA + HCO3- <=> ADP + Orthophosphate + Malonyl-CoA (R00742, EC 6.4.1.2). Catalysed by acetyl-CoA carboxylase, biotin carboxylase subunit: SH83_02575, SH83_06970; acetyl-CoA carboxylase carboxyl transferase subunit alpha: SH83_02585, SH83_06980; acetyl-CoA carboxylase carboxyl transferase subunit beta: SH83_02580, SH83_06975; acetyl-CoA carboxylase biotin carboxyl carrier protein: SH83_01595, SH83_02570, SH83_06960.
- Malonyl-CoA <=> Dodecanoyl-[acyl-carrier protein]. Malonyl-CoA + Acetyl-CoA <=> Dodecanoyl-[acyl-carrier protein] (R11671). Catalysed by 3-oxoacyl-[acyl-carrier protein] reductase: SH83_06950, SH83_11640; enoyl-[acyl-carrier protein] reductase I: SH83_06985; [acyl-carrier-protein] S-malonyltransferase: SH83_06945.
- Oxaloacetate <=> Phosphoenolpyruvate. ATP + Oxaloacetate <=> ADP + Phosphoenolpyruvate + CO2 (R00341, EC 4.1.1.49). Catalysed by phosphoenolpyruvate carboxykinase (ATP): SH83_14140.
- Phosphoenolpyruvate + Glycerone <=> Pyruvate + Glycerone phosphate (R01012, EC 2.7.1.121). Catalysed by phosphoenolpyruvate---glycerone phosphotransferase subunit DhaK: SH83_00705.
- Pyruvate <=> Phosphoenolpyruvate. ATP + Pyruvate + H2O <=> AMP + Phosphoenolpyruvate + Orthophosphate (R00199, EC 2.7.9.2). Catalysed by pyruvate, water dikinase: SH83_07920.
- Pyruvate <=> Phosphoenolpyruvate. ATP + Pyruvate <=> ADP + Phosphoenolpyruvate (R00200, EC 2.7.1.40). Catalysed by pyruvate kinase: SH83_07860.
